Transport in an organism or community that the file does not name (part 4 of 33)
Subsystem of ecModel_batch of yeastGEM (broke-why/cell_factory_design_tutorials), a genome-scale metabolic model of an organism or community that the file does not name. It holds 4745 reactions and 582 genes.
The model file names no subsystems; reactions are grouped by the subsystem or pathway that their identifiers have in BiGG, VMH, KEGG or MetaCyc, so a group may be only a fragment of its pathway.

- triglyceride (1-18:1, 2-16:1, 3-16:1) [endoplasmic reticulum membrane] + 1-acylglycerophosphoethanolamine (16:0) [endoplasmic reticulum membrane] + 0.080221 prot_P40345 [cytoplasm] => diglyceride (1-18:1, 2-16:1) [endoplasmic reticulum membrane] + phosphatidylethanolamine (1-16:0, 2-16:1) [endoplasmic reticulum membrane]. PE (1-16:0, 2-16:1) diacylglycerol (1-18:1, 2-16:1) acyltransferase, ER membrane (reversible) (No1), encoded by LRO1.
- diglyceride (1-18:1, 2-16:1) [endoplasmic reticulum membrane] + phosphatidylethanolamine (1-16:0, 2-16:1) [endoplasmic reticulum membrane] + 0.080221 prot_P40345 [cytoplasm] => triglyceride (1-18:1, 2-16:1, 3-16:1) [endoplasmic reticulum membrane] + 1-acylglycerophosphoethanolamine (16:0) [endoplasmic reticulum membrane]. PE (1-16:0, 2-16:1) diacylglycerol (1-18:1, 2-16:1) acyltransferase, ER membrane (No1), encoded by LRO1.
- triglyceride (1-18:1, 2-16:1, 3-16:1) [endoplasmic reticulum membrane] + 1-acylglycerophosphoethanolamine (16:1) [endoplasmic reticulum membrane] + 0.080221 prot_P40345 [cytoplasm] => diglyceride (1-18:1, 2-16:1) [endoplasmic reticulum membrane] + phosphatidylethanolamine (1-16:1, 2-16:1) [endoplasmic reticulum membrane]. PE (1-16:1, 2-16:1) diacylglycerol (1-18:1, 2-16:1) acyltransferase, ER membrane (reversible) (No1), encoded by LRO1.
- diglyceride (1-18:1, 2-16:1) [endoplasmic reticulum membrane] + phosphatidylethanolamine (1-16:1, 2-16:1) [endoplasmic reticulum membrane] + 0.080221 prot_P40345 [cytoplasm] => triglyceride (1-18:1, 2-16:1, 3-16:1) [endoplasmic reticulum membrane] + 1-acylglycerophosphoethanolamine (16:1) [endoplasmic reticulum membrane]. PE (1-16:1, 2-16:1) diacylglycerol (1-18:1, 2-16:1) acyltransferase, ER membrane (No1), encoded by LRO1.
- triglyceride (1-18:1, 2-16:1, 3-16:1) [endoplasmic reticulum membrane] + 1-acylglycerophosphoethanolamine (18:0) [endoplasmic reticulum membrane] + 0.080221 prot_P40345 [cytoplasm] => diglyceride (1-18:1, 2-16:1) [endoplasmic reticulum membrane] + phosphatidylethanolamine (1-18:0, 2-16:1) [endoplasmic reticulum membrane]. PE (1-18:0, 2-16:1) diacylglycerol (1-18:1, 2-16:1) acyltransferase, ER membrane (reversible) (No1), encoded by LRO1.
- diglyceride (1-18:1, 2-16:1) [endoplasmic reticulum membrane] + phosphatidylethanolamine (1-18:0, 2-16:1) [endoplasmic reticulum membrane] + 0.080221 prot_P40345 [cytoplasm] => triglyceride (1-18:1, 2-16:1, 3-16:1) [endoplasmic reticulum membrane] + 1-acylglycerophosphoethanolamine (18:0) [endoplasmic reticulum membrane]. PE (1-18:0, 2-16:1) diacylglycerol (1-18:1, 2-16:1) acyltransferase, ER membrane (No1), encoded by LRO1.
- triglyceride (1-18:1, 2-16:1, 3-16:1) [endoplasmic reticulum membrane] + 1-acylglycerophosphoethanolamine (18:1) [endoplasmic reticulum membrane] + 0.080221 prot_P40345 [cytoplasm] => diglyceride (1-18:1, 2-16:1) [endoplasmic reticulum membrane] + phosphatidylethanolamine (1-18:1, 2-16:1) [endoplasmic reticulum membrane]. PE (1-18:1, 2-16:1) diacylglycerol (1-18:1, 2-16:1) acyltransferase, ER membrane (reversible) (No1), encoded by LRO1.
- diglyceride (1-18:1, 2-16:1) [endoplasmic reticulum membrane] + phosphatidylethanolamine (1-16:0, 2-18:1) [endoplasmic reticulum membrane] + 0.080221 prot_P40345 [cytoplasm] => triglyceride (1-18:1, 2-16:1, 3-18:1) [endoplasmic reticulum membrane] + 1-acylglycerophosphoethanolamine (16:0) [endoplasmic reticulum membrane]. PE (1-16:0, 2-18:1) diacylglycerol (1-18:1, 2-16:1) acyltransferase, ER membrane (No1), encoded by LRO1.
- triglyceride (1-18:1, 2-16:1, 3-18:1) [endoplasmic reticulum membrane] + 1-acylglycerophosphoethanolamine (16:1) [endoplasmic reticulum membrane] + 0.080221 prot_P40345 [cytoplasm] => diglyceride (1-18:1, 2-16:1) [endoplasmic reticulum membrane] + phosphatidylethanolamine (1-16:1, 2-18:1) [endoplasmic reticulum membrane]. PE (1-16:1, 2-18:1) diacylglycerol (1-18:1, 2-16:1) acyltransferase, ER membrane (reversible) (No1), encoded by LRO1.
- diglyceride (1-18:1, 2-16:1) [endoplasmic reticulum membrane] + phosphatidylethanolamine (1-16:1, 2-18:1) [endoplasmic reticulum membrane] + 0.080221 prot_P40345 [cytoplasm] => triglyceride (1-18:1, 2-16:1, 3-18:1) [endoplasmic reticulum membrane] + 1-acylglycerophosphoethanolamine (16:1) [endoplasmic reticulum membrane]. PE (1-16:1, 2-18:1) diacylglycerol (1-18:1, 2-16:1) acyltransferase, ER membrane (No1), encoded by LRO1.
- triglyceride (1-18:1, 2-16:1, 3-18:1) [endoplasmic reticulum membrane] + 1-acylglycerophosphoethanolamine (18:0) [endoplasmic reticulum membrane] + 0.080221 prot_P40345 [cytoplasm] => diglyceride (1-18:1, 2-16:1) [endoplasmic reticulum membrane] + phosphatidylethanolamine (1-18:0, 2-18:1) [endoplasmic reticulum membrane]. PE (1-18:0, 2-18:1) diacylglycerol (1-18:1, 2-16:1) acyltransferase, ER membrane (reversible) (No1), encoded by LRO1.
- diglyceride (1-18:1, 2-16:1) [endoplasmic reticulum membrane] + phosphatidylethanolamine (1-18:0, 2-18:1) [endoplasmic reticulum membrane] + 0.080221 prot_P40345 [cytoplasm] => triglyceride (1-18:1, 2-16:1, 3-18:1) [endoplasmic reticulum membrane] + 1-acylglycerophosphoethanolamine (18:0) [endoplasmic reticulum membrane]. PE (1-18:0, 2-18:1) diacylglycerol (1-18:1, 2-16:1) acyltransferase, ER membrane (No1), encoded by LRO1.
- triglyceride (1-18:1, 2-16:1, 3-18:1) [endoplasmic reticulum membrane] + 1-acylglycerophosphoethanolamine (18:1) [endoplasmic reticulum membrane] + 0.080221 prot_P40345 [cytoplasm] => diglyceride (1-18:1, 2-16:1) [endoplasmic reticulum membrane] + phosphatidylethanolamine (1-18:1, 2-18:1) [endoplasmic reticulum membrane]. PE (1-18:1, 2-18:1) diacylglycerol (1-18:1, 2-16:1) acyltransferase, ER membrane (reversible) (No1), encoded by LRO1.
- diglyceride (1-18:1, 2-16:1) [endoplasmic reticulum membrane] + phosphatidylethanolamine (1-18:1, 2-18:1) [endoplasmic reticulum membrane] + 0.080221 prot_P40345 [cytoplasm] => triglyceride (1-18:1, 2-16:1, 3-18:1) [endoplasmic reticulum membrane] + 1-acylglycerophosphoethanolamine (18:1) [endoplasmic reticulum membrane]. PE (1-18:1, 2-18:1) diacylglycerol (1-18:1, 2-16:1) acyltransferase, ER membrane (No1), encoded by LRO1.
- triglyceride (1-18:1, 2-16:1, 3-18:1) [endoplasmic reticulum membrane] + 1-acylglycerophosphocholine (16:0) [endoplasmic reticulum membrane] + 0.080221 prot_P40345 [cytoplasm] => diglyceride (1-18:1, 2-16:1) [endoplasmic reticulum membrane] + phosphatidylcholine (1-16:0, 2-18:1) [endoplasmic reticulum membrane]. PC (1-16:0, 2-18:1) diacylglycerol (1-18:1, 2-16:1) acyltransferase, ER membrane (reversible) (No1), encoded by LRO1.
- diglyceride (1-18:1, 2-16:1) [endoplasmic reticulum membrane] + phosphatidylcholine (1-16:0, 2-16:1) [endoplasmic reticulum membrane] + 0.080221 prot_P40345 [cytoplasm] => triglyceride (1-18:1, 2-16:1, 3-16:1) [endoplasmic reticulum membrane] + 1-acylglycerophosphocholine (16:0) [endoplasmic reticulum membrane]. PC (1-16:0, 2-16:1) diacylglycerol (1-18:1, 2-16:1) acyltransferase, ER membrane (No1), encoded by LRO1.
- triglyceride (1-18:1, 2-16:1, 3-16:1) [endoplasmic reticulum membrane] + 1-acylglycerophosphocholine (16:0) [endoplasmic reticulum membrane] + 0.080221 prot_P40345 [cytoplasm] => diglyceride (1-18:1, 2-16:1) [endoplasmic reticulum membrane] + phosphatidylcholine (1-16:0, 2-16:1) [endoplasmic reticulum membrane]. PC (1-16:0, 2-16:1) diacylglycerol (1-18:1, 2-16:1) acyltransferase, ER membrane (reversible) (No1), encoded by LRO1.
- diglyceride (1-18:1, 2-16:1) [endoplasmic reticulum membrane] + phosphatidylcholine (1-16:1, 2-16:1) [endoplasmic reticulum membrane] + 0.080221 prot_P40345 [cytoplasm] => triglyceride (1-18:1, 2-16:1, 3-16:1) [endoplasmic reticulum membrane] + 1-acylglycerophosphocholine (16:1) [endoplasmic reticulum membrane]. PC (1-16:1, 2-16:1) diacylglycerol (1-18:1, 2-16:1) acyltransferase, ER membrane (No1), encoded by LRO1.
- triglyceride (1-18:1, 2-16:1, 3-16:1) [endoplasmic reticulum membrane] + 1-acylglycerophosphocholine (16:1) [endoplasmic reticulum membrane] + 0.080221 prot_P40345 [cytoplasm] => diglyceride (1-18:1, 2-16:1) [endoplasmic reticulum membrane] + phosphatidylcholine (1-16:1, 2-16:1) [endoplasmic reticulum membrane]. PC (1-16:1, 2-16:1) diacylglycerol (1-18:1, 2-16:1) acyltransferase, ER membrane (reversible) (No1), encoded by LRO1.
- diglyceride (1-18:1, 2-16:1) [endoplasmic reticulum membrane] + phosphatidylcholine (1-18:0, 2-16:1) [endoplasmic reticulum membrane] + 0.080221 prot_P40345 [cytoplasm] => triglyceride (1-18:1, 2-16:1, 3-16:1) [endoplasmic reticulum membrane] + 1-acylglycerophosphocholine (18:0) [endoplasmic reticulum membrane]. PC (1-18:0, 2-16:1) diacylglycerol (1-18:1, 2-16:1) acyltransferase, ER membrane (No1), encoded by LRO1.
- triglyceride (1-18:1, 2-16:1, 3-16:1) [endoplasmic reticulum membrane] + 1-acylglycerophosphocholine (18:0) [endoplasmic reticulum membrane] + 0.080221 prot_P40345 [cytoplasm] => diglyceride (1-18:1, 2-16:1) [endoplasmic reticulum membrane] + phosphatidylcholine (1-18:0, 2-16:1) [endoplasmic reticulum membrane]. PC (1-18:0, 2-16:1) diacylglycerol (1-18:1, 2-16:1) acyltransferase, ER membrane (reversible) (No1), encoded by LRO1.
- diglyceride (1-18:1, 2-16:1) [endoplasmic reticulum membrane] + phosphatidylcholine (1-18:1, 2-16:1) [endoplasmic reticulum membrane] + 0.080221 prot_P40345 [cytoplasm] => triglyceride (1-18:1, 2-16:1, 3-16:1) [endoplasmic reticulum membrane] + 1-acylglycerophosphocholine (18:1) [endoplasmic reticulum membrane]. PC (1-18:1, 2-16:1) diacylglycerol (1-18:1, 2-16:1) acyltransferase, ER membrane (No1), encoded by LRO1.
- triglyceride (1-18:1, 2-16:1, 3-16:1) [endoplasmic reticulum membrane] + 1-acylglycerophosphocholine (18:1) [endoplasmic reticulum membrane] + 0.080221 prot_P40345 [cytoplasm] => diglyceride (1-18:1, 2-16:1) [endoplasmic reticulum membrane] + phosphatidylcholine (1-18:1, 2-16:1) [endoplasmic reticulum membrane]. PC (1-18:1, 2-16:1) diacylglycerol (1-18:1, 2-16:1) acyltransferase, ER membrane (reversible) (No1), encoded by LRO1.
- diglyceride (1-18:1, 2-16:1) [endoplasmic reticulum membrane] + phosphatidylcholine (1-16:0, 2-18:1) [endoplasmic reticulum membrane] + 0.080221 prot_P40345 [cytoplasm] => triglyceride (1-18:1, 2-16:1, 3-18:1) [endoplasmic reticulum membrane] + 1-acylglycerophosphocholine (16:0) [endoplasmic reticulum membrane]. PC (1-16:0, 2-18:1) diacylglycerol (1-18:1, 2-16:1) acyltransferase, ER membrane (No1), encoded by LRO1.
- triglyceride (1-18:1, 2-16:1, 3-18:1) [endoplasmic reticulum membrane] + 1-acylglycerophosphocholine (16:1) [endoplasmic reticulum membrane] + 0.080221 prot_P40345 [cytoplasm] => diglyceride (1-18:1, 2-16:1) [endoplasmic reticulum membrane] + phosphatidylcholine (1-16:1, 2-18:1) [endoplasmic reticulum membrane]. PC (1-16:1, 2-18:1) diacylglycerol (1-18:1, 2-16:1) acyltransferase, ER membrane (reversible) (No1), encoded by LRO1.
- diglyceride (1-18:1, 2-16:1) [endoplasmic reticulum membrane] + phosphatidylcholine (1-16:1, 2-18:1) [endoplasmic reticulum membrane] + 0.080221 prot_P40345 [cytoplasm] => triglyceride (1-18:1, 2-16:1, 3-18:1) [endoplasmic reticulum membrane] + 1-acylglycerophosphocholine (16:1) [endoplasmic reticulum membrane]. PC (1-16:1, 2-18:1) diacylglycerol (1-18:1, 2-16:1) acyltransferase, ER membrane (No1), encoded by LRO1.
- triglyceride (1-18:1, 2-16:1, 3-18:1) [endoplasmic reticulum membrane] + 1-acylglycerophosphocholine (18:0) [endoplasmic reticulum membrane] + 0.080221 prot_P40345 [cytoplasm] => diglyceride (1-18:1, 2-16:1) [endoplasmic reticulum membrane] + phosphatidylcholine (1-18:0, 2-18:1) [endoplasmic reticulum membrane]. PC (1-18:0, 2-18:1) diacylglycerol (1-18:1, 2-16:1) acyltransferase, ER membrane (reversible) (No1), encoded by LRO1.
- diglyceride (1-18:1, 2-16:1) [endoplasmic reticulum membrane] + phosphatidylcholine (1-18:0, 2-18:1) [endoplasmic reticulum membrane] + 0.080221 prot_P40345 [cytoplasm] => triglyceride (1-18:1, 2-16:1, 3-18:1) [endoplasmic reticulum membrane] + 1-acylglycerophosphocholine (18:0) [endoplasmic reticulum membrane]. PC (1-18:0, 2-18:1) diacylglycerol (1-18:1, 2-16:1) acyltransferase, ER membrane (No1), encoded by LRO1.
- triglyceride (1-18:1, 2-16:1, 3-18:1) [endoplasmic reticulum membrane] + 1-acylglycerophosphocholine (18:1) [endoplasmic reticulum membrane] + 0.080221 prot_P40345 [cytoplasm] => diglyceride (1-18:1, 2-16:1) [endoplasmic reticulum membrane] + phosphatidylcholine (1-18:1, 2-18:1) [endoplasmic reticulum membrane]. PC (1-18:1, 2-18:1) diacylglycerol (1-18:1, 2-16:1) acyltransferase, ER membrane (reversible) (No1), encoded by LRO1.
- diglyceride (1-16:0, 2-18:1) [endoplasmic reticulum membrane] + phosphatidylcholine (1-18:1, 2-18:1) [endoplasmic reticulum membrane] + 0.080221 prot_P40345 [cytoplasm] => triglyceride (1-16:0, 2-18:1, 3-18:1) [endoplasmic reticulum membrane] + 1-acylglycerophosphocholine (18:1) [endoplasmic reticulum membrane]. PC (1-18:1, 2-18:1) diacylglycerol (1-16:0, 2-18:1) acyltransferase, ER membrane (No1), encoded by LRO1.
- triglyceride (1-16:0, 2-18:1, 3-18:1) [endoplasmic reticulum membrane] => 0.859411 triglyceride backbone [endoplasmic reticulum membrane] + 0.256429 C16:0 chain [cytoplasm] + 0.564934 C18:1 chain [cytoplasm]. triglyceride (1-16:0, 2-18:1, 3-18:1) [endoplasmic reticulum membrane] SLIME rxn, no gene assigned.
- triglyceride (1-16:0, 2-18:1, 3-18:1) [endoplasmic reticulum membrane] => triglyceride (1-16:0, 2-18:1, 3-18:1) [lipid particle]. TAG (1-16:0, 2-18:1, 3-18:1) transport, ER membrane-lipid particle, no gene assigned.
- triglyceride (1-16:0, 2-18:1, 3-18:1) [lipid particle] => triglyceride (1-16:0, 2-18:1, 3-18:1) [endoplasmic reticulum membrane]. TAG (1-16:0, 2-18:1, 3-18:1) transport, ER membrane-lipid particle (reversible), no gene assigned.
- triglyceride (1-16:0, 2-18:1, 3-18:1) [endoplasmic reticulum membrane] + 1-acylglycerophosphoethanolamine (16:0) [endoplasmic reticulum membrane] + 0.080221 prot_P40345 [cytoplasm] => diglyceride (1-16:0, 2-18:1) [endoplasmic reticulum membrane] + phosphatidylethanolamine (1-16:0, 2-18:1) [endoplasmic reticulum membrane]. PE (1-16:0, 2-18:1) diacylglycerol (1-16:0, 2-18:1) acyltransferase, ER membrane (reversible) (No1), encoded by LRO1.
- diglyceride (1-16:0, 2-18:1) [endoplasmic reticulum membrane] => diglyceride (1-16:0, 2-18:1) [Golgi membrane]. diglyceride (1-16:0, 2-18:1) transport, ER membrane-Golgi membrane, no gene assigned.
- diglyceride (1-16:0, 2-18:1) [Golgi membrane] => diglyceride (1-16:0, 2-18:1) [endoplasmic reticulum membrane]. diglyceride (1-16:0, 2-18:1) transport, ER membrane-Golgi membrane (reversible), no gene assigned.
- diglyceride (1-16:0, 2-18:1) [endoplasmic reticulum membrane] => 0.59496 diglyceride backbone [endoplasmic reticulum membrane] + 0.256429 C16:0 chain [cytoplasm] + 0.282467 C18:1 chain [cytoplasm]. diglyceride (1-16:0, 2-18:1) [endoplasmic reticulum membrane] SLIME rxn, no gene assigned.
- diglyceride (1-16:0, 2-18:1) [endoplasmic reticulum membrane] => diglyceride (1-16:0, 2-18:1) [cytoplasm]. diglyceride (1-16:0, 2-18:1) transport, cytoplasm-ER membrane (reversible), no gene assigned.
- diglyceride (1-16:0, 2-18:1) [cytoplasm] => diglyceride (1-16:0, 2-18:1) [endoplasmic reticulum membrane]. diglyceride (1-16:0, 2-18:1) transport, cytoplasm-ER membrane, no gene assigned.
- diglyceride (1-16:0, 2-18:1) [endoplasmic reticulum membrane] + CTP [endoplasmic reticulum membrane] + 1.3889e-05 prot_Q12382 [cytoplasm] => H+ [endoplasmic reticulum membrane] + phosphatidate (1-16:0, 2-18:1) [endoplasmic reticulum membrane] + CDP [endoplasmic reticulum membrane]. DAG kinase (1-16:0, 2-18:1), ER membrane (No1), encoded by DGK1.
- phosphatidate (1-16:0, 2-18:1) [endoplasmic reticulum membrane] => phosphatidate (1-16:0, 2-18:1) [mitochondrial membrane]. phosphatidate (1-16:0, 2-18:1) transport, ER membrane-mitochondrial membrane, no gene assigned.
- phosphatidate (1-16:0, 2-18:1) [mitochondrial membrane] => phosphatidate (1-16:0, 2-18:1) [endoplasmic reticulum membrane]. phosphatidate (1-16:0, 2-18:1) transport, ER membrane-mitochondrial membrane (reversible), no gene assigned.
- phosphatidate (1-16:0, 2-18:1) [endoplasmic reticulum membrane] => phosphatidate (1-16:0, 2-18:1) [Golgi membrane]. phosphatidate (1-16:0, 2-18:1) transport, ER membrane-Golgi membrane, no gene assigned.
- phosphatidate (1-16:0, 2-18:1) [Golgi membrane] => phosphatidate (1-16:0, 2-18:1) [endoplasmic reticulum membrane]. phosphatidate (1-16:0, 2-18:1) transport, ER membrane-Golgi membrane (reversible), no gene assigned.
- phosphatidate (1-16:0, 2-18:1) [endoplasmic reticulum membrane] => phosphatidate (1-16:0, 2-18:1) [vacuolar membrane]. phosphatidate (1-16:0, 2-18:1) transport, ER membrane-vacuolar membrane, no gene assigned.
- phosphatidate (1-16:0, 2-18:1) [vacuolar membrane] => phosphatidate (1-16:0, 2-18:1) [endoplasmic reticulum membrane]. phosphatidate (1-16:0, 2-18:1) transport, ER membrane-vacuolar membrane (reversible), no gene assigned.
- phosphatidate (1-16:0, 2-18:1) [endoplasmic reticulum membrane] => 0.67494 phosphatidate backbone [endoplasmic reticulum membrane] + 0.256429 C16:0 chain [cytoplasm] + 0.282467 C18:1 chain [cytoplasm]. phosphatidate (1-16:0, 2-18:1) [endoplasmic reticulum membrane] SLIME rxn, no gene assigned.
- phosphatidate (1-16:0, 2-18:1) [endoplasmic reticulum membrane] => phosphatidate (1-16:0, 2-18:1) [lipid particle]. phosphatidate (1-16:0, 2-18:1) transport, lipid particle-ER membrane (reversible), no gene assigned.
- phosphatidate (1-16:0, 2-18:1) [lipid particle] => phosphatidate (1-16:0, 2-18:1) [endoplasmic reticulum membrane]. phosphatidate (1-16:0, 2-18:1) transport, lipid particle-ER membrane, no gene assigned.
- phosphatidate (1-16:0, 2-18:1) [endoplasmic reticulum membrane] => phosphatidate (1-16:0, 2-18:1) [cell envelope]. phosphatidate (1-16:0, 2-18:1) transport, cell envelope-ER membrane (reversible), no gene assigned.
- phosphatidate (1-16:0, 2-18:1) [cell envelope] => phosphatidate (1-16:0, 2-18:1) [endoplasmic reticulum membrane]. phosphatidate (1-16:0, 2-18:1) transport, cell envelope-ER membrane, no gene assigned.
- H2O [endoplasmic reticulum membrane] + phosphatidate (1-16:0, 2-18:1) [endoplasmic reticulum membrane] + 2.4002e-05 prot_P32567 [cytoplasm] => phosphate [endoplasmic reticulum membrane] + diglyceride (1-16:0, 2-18:1) [endoplasmic reticulum membrane]. PA phosphatase (1-16:0, 2-18:1), ER membrane (No1), encoded by PAH1.
- diglyceride (1-16:0, 2-18:1) [endoplasmic reticulum membrane] + CDP-ethanolamine [endoplasmic reticulum membrane] + 0.0046975 prot_P22140 [cytoplasm] => H+ [endoplasmic reticulum membrane] + CMP [endoplasmic reticulum membrane] + phosphatidylethanolamine (1-16:0, 2-18:1) [endoplasmic reticulum membrane]. ethanolaminephosphotransferase (1-16:0, 2-18:1), ER membrane (No1), encoded by EPT1.
- phosphatidylethanolamine (1-16:0, 2-18:1) [endoplasmic reticulum membrane] => 0.718008 phosphatidylethanolamine backbone [endoplasmic reticulum membrane] + 0.256429 C16:0 chain [cytoplasm] + 0.282467 C18:1 chain [cytoplasm]. phosphatidylethanolamine (1-16:0, 2-18:1) [endoplasmic reticulum membrane] SLIME rxn, no gene assigned.
- phosphatidylethanolamine (1-16:0, 2-18:1) [endoplasmic reticulum membrane] => phosphatidylethanolamine (1-16:0, 2-18:1) [lipid particle]. phosphatidylethanolamine (1-16:0, 2-18:1) transport, ER membrane-lipid particle, no gene assigned.
- phosphatidylethanolamine (1-16:0, 2-18:1) [lipid particle] => phosphatidylethanolamine (1-16:0, 2-18:1) [endoplasmic reticulum membrane]. phosphatidylethanolamine (1-16:0, 2-18:1) transport, ER membrane-lipid particle (reversible), no gene assigned.
- phosphatidylethanolamine (1-16:0, 2-18:1) [endoplasmic reticulum membrane] => phosphatidylethanolamine (1-16:0, 2-18:1) [mitochondrial membrane]. phosphatidylethanolamine (1-16:0, 2-18:1) transport, mitochondrial membrane-ER membrane (reversible), no gene assigned.
- phosphatidylethanolamine (1-16:0, 2-18:1) [mitochondrial membrane] => phosphatidylethanolamine (1-16:0, 2-18:1) [endoplasmic reticulum membrane]. phosphatidylethanolamine (1-16:0, 2-18:1) transport, mitochondrial membrane-ER membrane, no gene assigned.
- phosphatidylethanolamine (1-16:0, 2-18:1) [endoplasmic reticulum membrane] => phosphatidylethanolamine (1-16:0, 2-18:1) [vacuolar membrane]. phosphatidylethanolamine (1-16:0, 2-18:1) transport, vacuolar membrane-ER membrane (reversible), no gene assigned.
- phosphatidylethanolamine (1-16:0, 2-18:1) [vacuolar membrane] => phosphatidylethanolamine (1-16:0, 2-18:1) [endoplasmic reticulum membrane]. phosphatidylethanolamine (1-16:0, 2-18:1) transport, vacuolar membrane-ER membrane, no gene assigned.
- diglyceride (1-16:0, 2-18:1) [endoplasmic reticulum membrane] + phosphatidylethanolamine (1-16:0, 2-18:1) [endoplasmic reticulum membrane] + 0.080221 prot_P40345 [cytoplasm] => triglyceride (1-16:0, 2-18:1, 3-18:1) [endoplasmic reticulum membrane] + 1-acylglycerophosphoethanolamine (16:0) [endoplasmic reticulum membrane]. PE (1-16:0, 2-18:1) diacylglycerol (1-16:0, 2-18:1) acyltransferase, ER membrane (No1), encoded by LRO1.
- triglyceride (1-16:0, 2-18:1, 3-18:1) [endoplasmic reticulum membrane] + 1-acylglycerophosphoethanolamine (16:1) [endoplasmic reticulum membrane] + 0.080221 prot_P40345 [cytoplasm] => diglyceride (1-16:0, 2-18:1) [endoplasmic reticulum membrane] + phosphatidylethanolamine (1-16:1, 2-18:1) [endoplasmic reticulum membrane]. PE (1-16:1, 2-18:1) diacylglycerol (1-16:0, 2-18:1) acyltransferase, ER membrane (reversible) (No1), encoded by LRO1.
- diglyceride (1-16:0, 2-18:1) [endoplasmic reticulum membrane] + phosphatidylethanolamine (1-16:0, 2-16:1) [endoplasmic reticulum membrane] + 0.080221 prot_P40345 [cytoplasm] => triglyceride (1-16:0, 2-18:1, 3-16:1) [endoplasmic reticulum membrane] + 1-acylglycerophosphoethanolamine (16:0) [endoplasmic reticulum membrane]. PE (1-16:0, 2-16:1) diacylglycerol (1-16:0, 2-18:1) acyltransferase, ER membrane (No1), encoded by LRO1.
- triglyceride (1-16:0, 2-18:1, 3-16:1) [endoplasmic reticulum membrane] => 0.831358 triglyceride backbone [endoplasmic reticulum membrane] + 0.256429 C16:0 chain [cytoplasm] + 0.254413 C16:1 chain [cytoplasm] + 0.282467 C18:1 chain [cytoplasm]. triglyceride (1-16:0, 2-18:1, 3-16:1) [endoplasmic reticulum membrane] SLIME rxn, no gene assigned.
- triglyceride (1-16:0, 2-18:1, 3-16:1) [endoplasmic reticulum membrane] => triglyceride (1-16:0, 2-18:1, 3-16:1) [lipid particle]. TAG (1-16:0, 2-18:1, 3-16:1) transport, ER membrane-lipid particle, no gene assigned.
- triglyceride (1-16:0, 2-18:1, 3-16:1) [lipid particle] => triglyceride (1-16:0, 2-18:1, 3-16:1) [endoplasmic reticulum membrane]. TAG (1-16:0, 2-18:1, 3-16:1) transport, ER membrane-lipid particle (reversible), no gene assigned.
- triglyceride (1-16:0, 2-18:1, 3-16:1) [endoplasmic reticulum membrane] + 1-acylglycerophosphoethanolamine (16:0) [endoplasmic reticulum membrane] + 0.080221 prot_P40345 [cytoplasm] => diglyceride (1-16:0, 2-18:1) [endoplasmic reticulum membrane] + phosphatidylethanolamine (1-16:0, 2-16:1) [endoplasmic reticulum membrane]. PE (1-16:0, 2-16:1) diacylglycerol (1-16:0, 2-18:1) acyltransferase, ER membrane (reversible) (No1), encoded by LRO1.
- diglyceride (1-16:0, 2-18:1) [endoplasmic reticulum membrane] + phosphatidylethanolamine (1-16:1, 2-16:1) [endoplasmic reticulum membrane] + 0.080221 prot_P40345 [cytoplasm] => triglyceride (1-16:0, 2-18:1, 3-16:1) [endoplasmic reticulum membrane] + 1-acylglycerophosphoethanolamine (16:1) [endoplasmic reticulum membrane]. PE (1-16:1, 2-16:1) diacylglycerol (1-16:0, 2-18:1) acyltransferase, ER membrane (No1), encoded by LRO1.
- triglyceride (1-16:0, 2-18:1, 3-16:1) [endoplasmic reticulum membrane] + 1-acylglycerophosphoethanolamine (16:1) [endoplasmic reticulum membrane] + 0.080221 prot_P40345 [cytoplasm] => diglyceride (1-16:0, 2-18:1) [endoplasmic reticulum membrane] + phosphatidylethanolamine (1-16:1, 2-16:1) [endoplasmic reticulum membrane]. PE (1-16:1, 2-16:1) diacylglycerol (1-16:0, 2-18:1) acyltransferase, ER membrane (reversible) (No1), encoded by LRO1.
- diglyceride (1-16:0, 2-18:1) [endoplasmic reticulum membrane] + phosphatidylethanolamine (1-18:0, 2-16:1) [endoplasmic reticulum membrane] + 0.080221 prot_P40345 [cytoplasm] => triglyceride (1-16:0, 2-18:1, 3-16:1) [endoplasmic reticulum membrane] + 1-acylglycerophosphoethanolamine (18:0) [endoplasmic reticulum membrane]. PE (1-18:0, 2-16:1) diacylglycerol (1-16:0, 2-18:1) acyltransferase, ER membrane (No1), encoded by LRO1.
- triglyceride (1-16:0, 2-18:1, 3-16:1) [endoplasmic reticulum membrane] + 1-acylglycerophosphoethanolamine (18:0) [endoplasmic reticulum membrane] + 0.080221 prot_P40345 [cytoplasm] => diglyceride (1-16:0, 2-18:1) [endoplasmic reticulum membrane] + phosphatidylethanolamine (1-18:0, 2-16:1) [endoplasmic reticulum membrane]. PE (1-18:0, 2-16:1) diacylglycerol (1-16:0, 2-18:1) acyltransferase, ER membrane (reversible) (No1), encoded by LRO1.
- diglyceride (1-16:0, 2-18:1) [endoplasmic reticulum membrane] + phosphatidylethanolamine (1-18:1, 2-16:1) [endoplasmic reticulum membrane] + 0.080221 prot_P40345 [cytoplasm] => triglyceride (1-16:0, 2-18:1, 3-16:1) [endoplasmic reticulum membrane] + 1-acylglycerophosphoethanolamine (18:1) [endoplasmic reticulum membrane]. PE (1-18:1, 2-16:1) diacylglycerol (1-16:0, 2-18:1) acyltransferase, ER membrane (No1), encoded by LRO1.
- triglyceride (1-16:0, 2-18:1, 3-16:1) [endoplasmic reticulum membrane] + 1-acylglycerophosphoethanolamine (18:1) [endoplasmic reticulum membrane] + 0.080221 prot_P40345 [cytoplasm] => diglyceride (1-16:0, 2-18:1) [endoplasmic reticulum membrane] + phosphatidylethanolamine (1-18:1, 2-16:1) [endoplasmic reticulum membrane]. PE (1-18:1, 2-16:1) diacylglycerol (1-16:0, 2-18:1) acyltransferase, ER membrane (reversible) (No1), encoded by LRO1.
- diglyceride (1-16:0, 2-18:1) [endoplasmic reticulum membrane] + phosphatidylethanolamine (1-16:1, 2-18:1) [endoplasmic reticulum membrane] + 0.080221 prot_P40345 [cytoplasm] => triglyceride (1-16:0, 2-18:1, 3-18:1) [endoplasmic reticulum membrane] + 1-acylglycerophosphoethanolamine (16:1) [endoplasmic reticulum membrane]. PE (1-16:1, 2-18:1) diacylglycerol (1-16:0, 2-18:1) acyltransferase, ER membrane (No1), encoded by LRO1.
- triglyceride (1-16:0, 2-18:1, 3-18:1) [endoplasmic reticulum membrane] + 1-acylglycerophosphoethanolamine (18:0) [endoplasmic reticulum membrane] + 0.080221 prot_P40345 [cytoplasm] => diglyceride (1-16:0, 2-18:1) [endoplasmic reticulum membrane] + phosphatidylethanolamine (1-18:0, 2-18:1) [endoplasmic reticulum membrane]. PE (1-18:0, 2-18:1) diacylglycerol (1-16:0, 2-18:1) acyltransferase, ER membrane (reversible) (No1), encoded by LRO1.
- diglyceride (1-16:0, 2-18:1) [endoplasmic reticulum membrane] + phosphatidylethanolamine (1-18:0, 2-18:1) [endoplasmic reticulum membrane] + 0.080221 prot_P40345 [cytoplasm] => triglyceride (1-16:0, 2-18:1, 3-18:1) [endoplasmic reticulum membrane] + 1-acylglycerophosphoethanolamine (18:0) [endoplasmic reticulum membrane]. PE (1-18:0, 2-18:1) diacylglycerol (1-16:0, 2-18:1) acyltransferase, ER membrane (No1), encoded by LRO1.
- triglyceride (1-16:0, 2-18:1, 3-18:1) [endoplasmic reticulum membrane] + 1-acylglycerophosphoethanolamine (18:1) [endoplasmic reticulum membrane] + 0.080221 prot_P40345 [cytoplasm] => diglyceride (1-16:0, 2-18:1) [endoplasmic reticulum membrane] + phosphatidylethanolamine (1-18:1, 2-18:1) [endoplasmic reticulum membrane]. PE (1-18:1, 2-18:1) diacylglycerol (1-16:0, 2-18:1) acyltransferase, ER membrane (reversible) (No1), encoded by LRO1.
- diglyceride (1-16:0, 2-18:1) [endoplasmic reticulum membrane] + phosphatidylethanolamine (1-18:1, 2-18:1) [endoplasmic reticulum membrane] + 0.080221 prot_P40345 [cytoplasm] => triglyceride (1-16:0, 2-18:1, 3-18:1) [endoplasmic reticulum membrane] + 1-acylglycerophosphoethanolamine (18:1) [endoplasmic reticulum membrane]. PE (1-18:1, 2-18:1) diacylglycerol (1-16:0, 2-18:1) acyltransferase, ER membrane (No1), encoded by LRO1.
- triglyceride (1-16:0, 2-18:1, 3-18:1) [endoplasmic reticulum membrane] + 1-acylglycerophosphocholine (16:0) [endoplasmic reticulum membrane] + 0.080221 prot_P40345 [cytoplasm] => diglyceride (1-16:0, 2-18:1) [endoplasmic reticulum membrane] + phosphatidylcholine (1-16:0, 2-18:1) [endoplasmic reticulum membrane]. PC (1-16:0, 2-18:1) diacylglycerol (1-16:0, 2-18:1) acyltransferase, ER membrane (reversible) (No1), encoded by LRO1.
- diglyceride (1-16:0, 2-18:1) [endoplasmic reticulum membrane] + phosphatidylcholine (1-16:0, 2-16:1) [endoplasmic reticulum membrane] + 0.080221 prot_P40345 [cytoplasm] => triglyceride (1-16:0, 2-18:1, 3-16:1) [endoplasmic reticulum membrane] + 1-acylglycerophosphocholine (16:0) [endoplasmic reticulum membrane]. PC (1-16:0, 2-16:1) diacylglycerol (1-16:0, 2-18:1) acyltransferase, ER membrane (No1), encoded by LRO1.
- triglyceride (1-16:0, 2-18:1, 3-16:1) [endoplasmic reticulum membrane] + 1-acylglycerophosphocholine (16:0) [endoplasmic reticulum membrane] + 0.080221 prot_P40345 [cytoplasm] => diglyceride (1-16:0, 2-18:1) [endoplasmic reticulum membrane] + phosphatidylcholine (1-16:0, 2-16:1) [endoplasmic reticulum membrane]. PC (1-16:0, 2-16:1) diacylglycerol (1-16:0, 2-18:1) acyltransferase, ER membrane (reversible) (No1), encoded by LRO1.
- diglyceride (1-16:0, 2-18:1) [endoplasmic reticulum membrane] + phosphatidylcholine (1-16:1, 2-16:1) [endoplasmic reticulum membrane] + 0.080221 prot_P40345 [cytoplasm] => triglyceride (1-16:0, 2-18:1, 3-16:1) [endoplasmic reticulum membrane] + 1-acylglycerophosphocholine (16:1) [endoplasmic reticulum membrane]. PC (1-16:1, 2-16:1) diacylglycerol (1-16:0, 2-18:1) acyltransferase, ER membrane (No1), encoded by LRO1.
- triglyceride (1-16:0, 2-18:1, 3-16:1) [endoplasmic reticulum membrane] + 1-acylglycerophosphocholine (16:1) [endoplasmic reticulum membrane] + 0.080221 prot_P40345 [cytoplasm] => diglyceride (1-16:0, 2-18:1) [endoplasmic reticulum membrane] + phosphatidylcholine (1-16:1, 2-16:1) [endoplasmic reticulum membrane]. PC (1-16:1, 2-16:1) diacylglycerol (1-16:0, 2-18:1) acyltransferase, ER membrane (reversible) (No1), encoded by LRO1.
- diglyceride (1-16:0, 2-18:1) [endoplasmic reticulum membrane] + phosphatidylcholine (1-18:0, 2-16:1) [endoplasmic reticulum membrane] + 0.080221 prot_P40345 [cytoplasm] => triglyceride (1-16:0, 2-18:1, 3-16:1) [endoplasmic reticulum membrane] + 1-acylglycerophosphocholine (18:0) [endoplasmic reticulum membrane]. PC (1-18:0, 2-16:1) diacylglycerol (1-16:0, 2-18:1) acyltransferase, ER membrane (No1), encoded by LRO1.
- triglyceride (1-16:0, 2-18:1, 3-16:1) [endoplasmic reticulum membrane] + 1-acylglycerophosphocholine (18:0) [endoplasmic reticulum membrane] + 0.080221 prot_P40345 [cytoplasm] => diglyceride (1-16:0, 2-18:1) [endoplasmic reticulum membrane] + phosphatidylcholine (1-18:0, 2-16:1) [endoplasmic reticulum membrane]. PC (1-18:0, 2-16:1) diacylglycerol (1-16:0, 2-18:1) acyltransferase, ER membrane (reversible) (No1), encoded by LRO1.
- diglyceride (1-16:0, 2-18:1) [endoplasmic reticulum membrane] + phosphatidylcholine (1-18:1, 2-16:1) [endoplasmic reticulum membrane] + 0.080221 prot_P40345 [cytoplasm] => triglyceride (1-16:0, 2-18:1, 3-16:1) [endoplasmic reticulum membrane] + 1-acylglycerophosphocholine (18:1) [endoplasmic reticulum membrane]. PC (1-18:1, 2-16:1) diacylglycerol (1-16:0, 2-18:1) acyltransferase, ER membrane (No1), encoded by LRO1.
- triglyceride (1-16:0, 2-18:1, 3-16:1) [endoplasmic reticulum membrane] + 1-acylglycerophosphocholine (18:1) [endoplasmic reticulum membrane] + 0.080221 prot_P40345 [cytoplasm] => diglyceride (1-16:0, 2-18:1) [endoplasmic reticulum membrane] + phosphatidylcholine (1-18:1, 2-16:1) [endoplasmic reticulum membrane]. PC (1-18:1, 2-16:1) diacylglycerol (1-16:0, 2-18:1) acyltransferase, ER membrane (reversible) (No1), encoded by LRO1.
- diglyceride (1-16:0, 2-18:1) [endoplasmic reticulum membrane] + phosphatidylcholine (1-16:0, 2-18:1) [endoplasmic reticulum membrane] + 0.080221 prot_P40345 [cytoplasm] => triglyceride (1-16:0, 2-18:1, 3-18:1) [endoplasmic reticulum membrane] + 1-acylglycerophosphocholine (16:0) [endoplasmic reticulum membrane]. PC (1-16:0, 2-18:1) diacylglycerol (1-16:0, 2-18:1) acyltransferase, ER membrane (No1), encoded by LRO1.
- triglyceride (1-16:0, 2-18:1, 3-18:1) [endoplasmic reticulum membrane] + 1-acylglycerophosphocholine (16:1) [endoplasmic reticulum membrane] + 0.080221 prot_P40345 [cytoplasm] => diglyceride (1-16:0, 2-18:1) [endoplasmic reticulum membrane] + phosphatidylcholine (1-16:1, 2-18:1) [endoplasmic reticulum membrane]. PC (1-16:1, 2-18:1) diacylglycerol (1-16:0, 2-18:1) acyltransferase, ER membrane (reversible) (No1), encoded by LRO1.
- diglyceride (1-16:0, 2-18:1) [endoplasmic reticulum membrane] + phosphatidylcholine (1-16:1, 2-18:1) [endoplasmic reticulum membrane] + 0.080221 prot_P40345 [cytoplasm] => triglyceride (1-16:0, 2-18:1, 3-18:1) [endoplasmic reticulum membrane] + 1-acylglycerophosphocholine (16:1) [endoplasmic reticulum membrane]. PC (1-16:1, 2-18:1) diacylglycerol (1-16:0, 2-18:1) acyltransferase, ER membrane (No1), encoded by LRO1.
- triglyceride (1-16:0, 2-18:1, 3-18:1) [endoplasmic reticulum membrane] + 1-acylglycerophosphocholine (18:0) [endoplasmic reticulum membrane] + 0.080221 prot_P40345 [cytoplasm] => diglyceride (1-16:0, 2-18:1) [endoplasmic reticulum membrane] + phosphatidylcholine (1-18:0, 2-18:1) [endoplasmic reticulum membrane]. PC (1-18:0, 2-18:1) diacylglycerol (1-16:0, 2-18:1) acyltransferase, ER membrane (reversible) (No1), encoded by LRO1.
- diglyceride (1-16:0, 2-18:1) [endoplasmic reticulum membrane] + phosphatidylcholine (1-18:0, 2-18:1) [endoplasmic reticulum membrane] + 0.080221 prot_P40345 [cytoplasm] => triglyceride (1-16:0, 2-18:1, 3-18:1) [endoplasmic reticulum membrane] + 1-acylglycerophosphocholine (18:0) [endoplasmic reticulum membrane]. PC (1-18:0, 2-18:1) diacylglycerol (1-16:0, 2-18:1) acyltransferase, ER membrane (No1), encoded by LRO1.
- triglyceride (1-16:0, 2-18:1, 3-18:1) [endoplasmic reticulum membrane] + 1-acylglycerophosphocholine (18:1) [endoplasmic reticulum membrane] + 0.080221 prot_P40345 [cytoplasm] => diglyceride (1-16:0, 2-18:1) [endoplasmic reticulum membrane] + phosphatidylcholine (1-18:1, 2-18:1) [endoplasmic reticulum membrane]. PC (1-18:1, 2-18:1) diacylglycerol (1-16:0, 2-18:1) acyltransferase, ER membrane (reversible) (No1), encoded by LRO1.
- diglyceride (1-16:1, 2-18:1) [endoplasmic reticulum membrane] + phosphatidylcholine (1-18:1, 2-18:1) [endoplasmic reticulum membrane] + 0.080221 prot_P40345 [cytoplasm] => triglyceride (1-16:1, 2-18:1, 3-18:1) [endoplasmic reticulum membrane] + 1-acylglycerophosphocholine (18:1) [endoplasmic reticulum membrane]. PC (1-18:1, 2-18:1) diacylglycerol (1-16:1, 2-18:1) acyltransferase, ER membrane (No1), encoded by LRO1.
- triglyceride (1-16:1, 2-18:1, 3-18:1) [endoplasmic reticulum membrane] => 0.857395 triglyceride backbone [endoplasmic reticulum membrane] + 0.254413 C16:1 chain [cytoplasm] + 0.564934 C18:1 chain [cytoplasm]. triglyceride (1-16:1, 2-18:1, 3-18:1) [endoplasmic reticulum membrane] SLIME rxn, no gene assigned.
- triglyceride (1-16:1, 2-18:1, 3-18:1) [endoplasmic reticulum membrane] => triglyceride (1-16:1, 2-18:1, 3-18:1) [lipid particle]. TAG (1-16:1, 2-18:1, 3-18:1) transport, ER membrane-lipid particle, no gene assigned.
- triglyceride (1-16:1, 2-18:1, 3-18:1) [lipid particle] => triglyceride (1-16:1, 2-18:1, 3-18:1) [endoplasmic reticulum membrane]. TAG (1-16:1, 2-18:1, 3-18:1) transport, ER membrane-lipid particle (reversible), no gene assigned.
- triglyceride (1-16:1, 2-18:1, 3-18:1) [endoplasmic reticulum membrane] + 1-acylglycerophosphoethanolamine (16:0) [endoplasmic reticulum membrane] + 0.080221 prot_P40345 [cytoplasm] => diglyceride (1-16:1, 2-18:1) [endoplasmic reticulum membrane] + phosphatidylethanolamine (1-16:0, 2-18:1) [endoplasmic reticulum membrane]. PE (1-16:0, 2-18:1) diacylglycerol (1-16:1, 2-18:1) acyltransferase, ER membrane (reversible) (No1), encoded by LRO1.
- diglyceride (1-16:1, 2-18:1) [endoplasmic reticulum membrane] => diglyceride (1-16:1, 2-18:1) [Golgi membrane]. diglyceride (1-16:1, 2-18:1) transport, ER membrane-Golgi membrane, no gene assigned.
- diglyceride (1-16:1, 2-18:1) [Golgi membrane] => diglyceride (1-16:1, 2-18:1) [endoplasmic reticulum membrane]. diglyceride (1-16:1, 2-18:1) transport, ER membrane-Golgi membrane (reversible), no gene assigned.
- diglyceride (1-16:1, 2-18:1) [endoplasmic reticulum membrane] => 0.592944 diglyceride backbone [endoplasmic reticulum membrane] + 0.254413 C16:1 chain [cytoplasm] + 0.282467 C18:1 chain [cytoplasm]. diglyceride (1-16:1, 2-18:1) [endoplasmic reticulum membrane] SLIME rxn, no gene assigned.
- diglyceride (1-16:1, 2-18:1) [endoplasmic reticulum membrane] => diglyceride (1-16:1, 2-18:1) [cytoplasm]. diglyceride (1-16:1, 2-18:1) transport, cytoplasm-ER membrane (reversible), no gene assigned.
- diglyceride (1-16:1, 2-18:1) [cytoplasm] => diglyceride (1-16:1, 2-18:1) [endoplasmic reticulum membrane]. diglyceride (1-16:1, 2-18:1) transport, cytoplasm-ER membrane, no gene assigned.
- diglyceride (1-16:1, 2-18:1) [endoplasmic reticulum membrane] + CTP [endoplasmic reticulum membrane] + 1.3889e-05 prot_Q12382 [cytoplasm] => H+ [endoplasmic reticulum membrane] + phosphatidate (1-16:1, 2-18:1) [endoplasmic reticulum membrane] + CDP [endoplasmic reticulum membrane]. DAG kinase (1-16:1, 2-18:1), ER membrane (No1), encoded by DGK1.